AGORA2 Escherichia coli KTE66: Alanine and aspartate metabolism
Organism: Escherichia coli KTE66
13 reactions and 21 genes.

1. Alanine Racemase (ALAR), EC 5.1.1.1
   L-alanine <=> D-alanine  (cytosol)
   Genes: 1182673.3.1589.peg or 1182673.3.4862.peg

2. D-alanine--D-alanine ligase (EC 6.3.2.4) (ALAALA)
   2 D-alanine + ATP => ADP + D-Alanyl-D-alanine + proton + hydrogenphosphate  (cytosol)

3. D-Amino acid dehydrogenase (DAAD), EC 1.4.99.1
   D-alanine + Flavin adenine dinucleotide oxidized + Water => Flavin adenine dinucleotide reduced + Ammonium + Pyruvate  (cytosol)
   Genes: WP_001266908.1 or A1U5_RS16130

4. N-Acetyl-L-Aspartate Amidohydrolase (NACASPAH), EC 3.5.1.15
   N-acetyl-L-aspartate(2-) + Water => Acetate + L-aspartate  (cytosol)
   Genes: A1U5_RS13265

5. Argininosuccinate Synthase (ARGSS), EC 6.3.4.5
   L-aspartate + ATP + L-citrulline => AMP + N(omega)-(L-Arginino)succinate + proton + Diphosphate  (cytosol)
   Genes: 1182673.3.3964_23.peg

6. Argininosuccinate Lyase (ARGSL), EC 4.3.2.1
   N(omega)-(L-Arginino)succinate <=> L-arginine + Fumarate  (cytosol)
   Genes: 1182673.3.1550_25.peg or 1182673.3.4767_26.peg

7. Asparagine Synthase (Glutamine-Hydrolysing) (ASNS1), EC 6.3.5.4
   L-aspartate + ATP + L-glutamine + Water => AMP + L-asparagine + L-glutamate + proton + Diphosphate  (cytosol)
   Genes: 1182673.3.1079_11.peg

8. L Aspartate ammonia ligase ADP forming (ASPNH4L)
   L-aspartate + ATP + Ammonium <=> ADP + L-asparagine + proton + hydrogenphosphate  (cytosol)
   Genes: A1U5_RS05735

9. L-Asparagine Amidohydrolase / Cyanoamino Acid Metabolism / Nitrogen Metabolism Ec:3.5.1.1 Ec:3.5.1.38 (r0127)
   L-asparagine + Water => L-aspartate + Ammonium  (cytosol)
   Genes: 1182673.3.2190_16.peg or 1182673.3.3552_15.peg

10. asparagine synthetase (ASNS2), EC 6.3.1.1
   L-aspartate + ATP + Ammonium => AMP + L-asparagine + proton + Diphosphate  (cytosol)
   Genes: 1182673.3.4556.peg

11. L-aspartase (ASPT), EC 4.3.1.1
   L-aspartate => Fumarate + Ammonium  (cytosol)
   Genes: WP_000069437.1 or A1U5_RS23075

12. Aspartate Transaminase (ASPTA), EC 2.6.1.1
   2-Oxoglutarate + L-aspartate <=> L-glutamate + Oxaloacetate  (cytosol)
   Genes: 1182673.3.1344.peg or 1182673.3.1873.peg or 1182673.3.283.peg or 1182673.3.3250.peg

13. threo-3-hydroxy-L-aspartate ammonia-lyase (THAAL)
   threo-3-Hydroxy-L-aspartate <=> Ammonium + Oxaloacetate  (cytosol)
   Genes: A1U5_RS18225 or WP_000695027.1